# Microbial metabolism in diverse environments - Cucurbita moschata (crookneck pumpkin) (part 1 of 2)
KEGG pathway cmos01120
Organism: Cucurbita moschata (crookneck pumpkin) (Eukaryotes > Plants > Eudicots > Cucumber family)
The steps and any description are KEGG's general ones. This genome's genes are matched to them by orthology.
Class: Pathway map

## Reductive pentose phosphate cycle (Calvin cycle) (module M00165, complete in this genome)
1. CO2 + D-Ribulose 1,5-bisphosphate <=> 3-Phospho-D-glycerate. D-Ribulose 1,5-bisphosphate + CO2 + H2O <=> 2 3-Phospho-D-glycerate (R00024, EC 4.1.1.39). Catalysed by ribulose-bisphosphate carboxylase large chain: rbcL (36165108); ribulose-bisphosphate carboxylase small chain: 111449952, 111458779.
2. 3-Phospho-D-glycerate <=> 3-Phospho-D-glyceroyl phosphate. ATP + 3-Phospho-D-glycerate <=> ADP + 3-Phospho-D-glyceroyl phosphate (R01512, EC 2.7.2.3). Catalysed by phosphoglycerate kinase: 111437038, 111441838, 111448240, 111451230, 111455236.
3. 3-Phospho-D-glyceroyl phosphate <=> D-Glyceraldehyde 3-phosphate. D-Glyceraldehyde 3-phosphate + Orthophosphate + NAD+ <=> 3-Phospho-D-glyceroyl phosphate + NADH + H+ (R01061, EC 1.2.1.12). Catalysed by glyceraldehyde 3-phosphate dehydrogenase (phosphorylating): 111431285, 111431286, 111437037, 111444823, 111448242, 111451232, 111455461, 111456969, 111456970, 111457432. Alternatively: D-Glyceraldehyde 3-phosphate + Orthophosphate + NADP+ <=> 3-Phospho-D-glyceroyl phosphate + NADPH + H+ (R01063, EC 1.2.1.13). Catalysed by glyceraldehyde-3-phosphate dehydrogenase (NADP+) (phosphorylating): 111435144, 111442251, 111442776, 111446791.
4. D-Glyceraldehyde 3-phosphate <=> Glycerone phosphate (R01015, EC 5.3.1.1). Catalysed by triosephosphate isomerase (TIM): 111448904, 111448968, 111451213, 111451214, 111451334.
5. D-Glyceraldehyde 3-phosphate + Glycerone phosphate <=> D-Fructose 1,6-bisphosphate. D-Fructose 1,6-bisphosphate <=> Glycerone phosphate + D-Glyceraldehyde 3-phosphate (R01068, EC 4.1.2.13). Catalysed by fructose-bisphosphate aldolase, class I: 111433154, 111442380, 111442754, 111444949, 111445871, 111446288, 111448178, 111451662, 111459362, 111463434.
6. D-Fructose 1,6-bisphosphate <=> D-Fructose 6-phosphate. D-Fructose 1,6-bisphosphate + H2O <=> D-Fructose 6-phosphate + Orthophosphate (R00762, EC 3.1.3.11). Catalysed by fructose-1,6-bisphosphatase I: 111433473, 111438141, 111438142, 111443501, 111453720, 111455032.
7. D-Fructose 6-phosphate + D-Glyceraldehyde 3-phosphate <=> D-Erythrose 4-phosphate + D-Xylulose 5-phosphate (R01067, EC 2.2.1.1). Catalysed by transketolase: 111432097, 111447295, 111460225.
8. D-Erythrose 4-phosphate + Glycerone phosphate <=> Sedoheptulose 1,7-bisphosphate. Sedoheptulose 1,7-bisphosphate <=> Glycerone phosphate + D-Erythrose 4-phosphate (R01829, EC 4.1.2.13). Catalysed by fructose-bisphosphate aldolase, class I: 111433154, 111442380, 111442754, 111444949, 111445871, 111446288, 111448178, 111451662, 111459362, 111463434.
9. From the product of step 7: D-Erythrose 4-phosphate + D-Fructose 6-phosphate <=> Sedoheptulose 7-phosphate + D-Glyceraldehyde 3-phosphate. Sedoheptulose 7-phosphate + D-Glyceraldehyde 3-phosphate <=> D-Erythrose 4-phosphate + D-Fructose 6-phosphate (R08575, EC 2.2.1.2). Catalysed by transaldolase: 111439195, 111457643, 111459239.
10. From the product of step 8: Sedoheptulose 1,7-bisphosphate <=> Sedoheptulose 7-phosphate. Sedoheptulose 1,7-bisphosphate + H2O <=> Sedoheptulose 7-phosphate + Orthophosphate (R01845, EC 3.1.3.37). Catalysed by sedoheptulose-bisphosphatase: 111447504, 111458807.
11. Sedoheptulose 7-phosphate + D-Glyceraldehyde 3-phosphate <=> D-Ribose 5-phosphate + D-Xylulose 5-phosphate (R01641, EC 2.2.1.1). Catalysed by transketolase: 111432097, 111447295, 111460225.
12. D-Ribose 5-phosphate <=> D-Ribulose 5-phosphate (R01056, EC 5.3.1.6). Catalysed by ribose 5-phosphate isomerase A: 111430098, 111444014, 111445096, 111450781, 111457043, 111458827.
13. From the product of step 11: D-Xylulose 5-phosphate <=> D-Ribulose 5-phosphate. D-Ribulose 5-phosphate <=> D-Xylulose 5-phosphate (R01529, EC 5.1.3.1). Catalysed by ribulose-phosphate 3-epimerase: 111431701, 111445640, 111452869, 111457523.
14. D-Ribulose 5-phosphate <=> D-Ribulose 1,5-bisphosphate. ATP + D-Ribulose 5-phosphate <=> ADP + D-Ribulose 1,5-bisphosphate (R01523, EC 2.7.1.19). Catalysed by phosphoribulokinase: 111431231, 111437471, 111464114.

## Pentose phosphate pathway (Pentose phosphate cycle) (module M00004, complete in this genome)
1. beta-D-Glucose 6-phosphate <=> D-Glucono-1,5-lactone 6-phosphate. beta-D-Glucose 6-phosphate + NADP+ <=> D-Glucono-1,5-lactone 6-phosphate + NADPH + H+ (R02736, EC 1.1.1.363, 1.1.1.49). Catalysed by glucose-6-phosphate 1-dehydrogenase: 111435170, 111435551, 111439880, 111450310. Alternatively: beta-D-Glucose 6-phosphate + NAD+ <=> D-Glucono-1,5-lactone 6-phosphate + NADH + H+ (R10907, EC 1.1.1.363). Catalysed by glucose-6-phosphate 1-dehydrogenase: 111435170, 111435551, 111439880, 111450310.
2. D-Glucono-1,5-lactone 6-phosphate <=> 6-Phospho-D-gluconate. D-Glucono-1,5-lactone 6-phosphate + H2O <=> 6-Phospho-D-gluconate (R02035, EC 3.1.1.31). Catalysed by 6-phosphogluconolactonase: 111430206, 111430207, 111430849, 111449366, 111458486, 111459558.
3. 6-Phospho-D-gluconate <=> D-Ribulose 5-phosphate. 6-Phospho-D-gluconate + NADP+ <=> D-Ribulose 5-phosphate + CO2 + NADPH + H+ (R01528, EC 1.1.1.44). Catalysed by 6-phosphogluconate dehydrogenase: 111437529, 111444702, 111447166, 111452029, 111459563. Alternatively: 6-Phospho-D-gluconate + NAD+ <=> D-Ribulose 5-phosphate + CO2 + NADH + H+ (R10221, EC 1.1.1.343). Catalysed by 6-phosphogluconate dehydrogenase: 111437529, 111444702, 111447166, 111452029, 111459563.
4. D-Ribulose 5-phosphate <=> D-Xylulose 5-phosphate. Reaction R01529 (111431701, 111445640, 111452869, 111457523), as in step 13 of module M00165.
5. From the product of step 3: D-Ribulose 5-phosphate <=> D-Ribose 5-phosphate. Reaction R01056 (111430098, 111444014, 111445096, 111450781, 111457043, 111458827), as in step 12 of module M00165.
6. D-Ribose 5-phosphate + D-Xylulose 5-phosphate <=> Sedoheptulose 7-phosphate + D-Glyceraldehyde 3-phosphate. Reaction R01641 (111432097, 111447295, 111460225), as in step 11 of module M00165.
7. Sedoheptulose 7-phosphate + D-Glyceraldehyde 3-phosphate <=> D-Erythrose 4-phosphate + D-Fructose 6-phosphate. Reaction R08575 (111439195, 111457643, 111459239), as in step 9 of module M00165.
8. D-Erythrose 4-phosphate + D-Xylulose 5-phosphate <=> D-Fructose 6-phosphate + D-Glyceraldehyde 3-phosphate. Reaction R01067 (111432097, 111447295, 111460225), as in step 7 of module M00165.
9. D-Fructose 6-phosphate <=> alpha-D-Glucose 6-phosphate. alpha-D-Glucose 6-phosphate <=> D-Fructose 6-phosphate (R13199, EC 5.3.1.9). Catalysed by glucose-6-phosphate isomerase: 111454157, 111454393, 111462554.
10. alpha-D-Glucose 6-phosphate <=> beta-D-Glucose 6-phosphate (R02739, EC 5.1.3.15, 5.3.1.9). Catalysed by glucose-6-phosphate 1-epimerase: 111433884, 111437534; glucose-6-phosphate isomerase: 111454157, 111454393, 111462554.

## C4-dicarboxylic acid cycle, NAD - malic enzyme type (module M00171, complete in this genome)
1. Phosphoenolpyruvate <=> Oxaloacetate. Orthophosphate + Oxaloacetate <=> H2O + Phosphoenolpyruvate + CO2 (R00345, EC 4.1.1.31). Catalysed by phosphoenolpyruvate carboxylase: 111435692, 111437177, 111443191, 111446002, 111455185.
2. Oxaloacetate <=> L-Aspartate. L-Aspartate + 2-Oxoglutarate <=> Oxaloacetate + L-Glutamate (R00355, EC 2.6.1.1). Catalysed by aspartate aminotransferase, cytoplasmic: 111443035, 111446306; aspartate aminotransferase, mitochondrial: 111437139, 111453864, 111454891.
3. L-Aspartate <=> Oxaloacetate. Reaction R00355 (111443035, 111446306, 111437139, 111453864, 111454891), as in step 2 of module M00171.
4. Oxaloacetate <=> (S)-Malate. (S)-Malate + NAD+ <=> Oxaloacetate + NADH + H+ (R00342, EC 1.1.1.37). Catalysed by malate dehydrogenase: 111431785, 111460212, 111464491; malate dehydrogenase: 111429844, 111430790, 111440946, 111447117, 111453405, 111463458.
5. (S)-Malate <=> Pyruvate. (S)-Malate + NAD+ <=> Pyruvate + CO2 + NADH + H+ (R00214, EC 1.1.1.39). Catalysed by malate dehydrogenase (decarboxylating): 111432147, 111454410, 111464523.
6. Pyruvate <=> L-Alanine. L-Alanine + 2-Oxoglutarate <=> Pyruvate + L-Glutamate (R00258, EC 2.6.1.2). Catalysed by alanine transaminase: 111456238, 111457715, 111464176; glutamate--glyoxylate aminotransferase: 111449625, 111458746, 111458747, 111462665.
7. L-Alanine <=> Pyruvate. Reaction R00258 (111456238, 111457715, 111464176, 111449625, 111458746, 111458747, 111462665), as in step 6 of module M00171.
8. Pyruvate <=> Phosphoenolpyruvate. ATP + Pyruvate + Orthophosphate <=> AMP + Phosphoenolpyruvate + Diphosphate (R00206, EC 2.7.9.1). Catalysed by pyruvate, orthophosphate dikinase: 111457702.

## C4-dicarboxylic acid cycle, NADP - malic enzyme type (module M00172, complete in this genome)
1. Phosphoenolpyruvate <=> Oxaloacetate. Reaction R00345 (111435692, 111437177, 111443191, 111446002, 111455185), as in step 1 of module M00171.
2. Oxaloacetate <=> (S)-Malate. (S)-Malate + NADP+ <=> Oxaloacetate + NADPH + H+ (R00343, EC 1.1.1.82). Catalysed by malate dehydrogenase (NADP+): 111449691.
3. (S)-Malate <=> Pyruvate + CO2. (S)-Malate + NADP+ <=> Pyruvate + CO2 + NADPH + H+ (R00216, EC 1.1.1.40). Catalysed by malate dehydrogenase (oxaloacetate-decarboxylating)(NADP+): 111436772, 111452242, 111454390, 111455943, 111457964, 111461666, 111462379.
4. Pyruvate <=> Phosphoenolpyruvate. Reaction R00206 (111457702), as in step 8 of module M00171.

## Assimilatory nitrate reduction, nitrate => ammonia (module M00531, complete in this genome)
1. Nitrate <=> Nitrite. Nitrite + NAD+ + H2O <=> Nitrate + NADH + H+ (R00794, EC 1.7.1.1, 1.7.1.2). Catalysed by nitrate reductase (NAD(P)H): 111444943, 111444944, 111444945. Alternatively: Nitrite + NADP+ + H2O <=> Nitrate + NADPH + H+ (R00796, EC 1.7.1.2, 1.7.1.3). Catalysed by nitrate reductase (NAD(P)H): 111444943, 111444944, 111444945.
2. Nitrite <=> Ammonia. Ammonia + 2 H2O + 6 Oxidized ferredoxin <=> Nitrite + 6 Reduced ferredoxin + 6 H+ (R00790, EC 1.7.7.1). Catalysed by ferredoxin-nitrite reductase: 111430906.

## Further reactions
  Acetyl-CoA <=> Malonyl-CoA. ATP + Acetyl-CoA + HCO3- <=> ADP + Orthophosphate + Malonyl-CoA (R00742, EC 6.4.1.2). Catalysed by acetyl-CoA carboxylase, biotin carboxylase subunit: 111432504; acetyl-CoA carboxylase carboxyl transferase subunit alpha: 111431939, 111438189, 111452196, 111453714; acetyl-CoA carboxylase carboxyl transferase subunit beta: accD (36165109); acetyl-CoA carboxylase biotin carboxyl carrier protein: 111437006, 111444423, 111450672, 111452855; acetyl-CoA carboxylase / biotin carboxylase 1: 111445332.
  3-Hydroxypropionyl-CoA <=> Propenoyl-CoA. 3-Hydroxypropionyl-CoA <=> Propenoyl-CoA + H2O (R03045, EC 4.2.1.17). Catalysed by enoyl-CoA hydratase: 111460389.
  Succinate <=> Fumarate. Quinone + Succinate <=> Hydroquinone + Fumarate (R02164, EC 1.3.5.1). Catalysed by succinate dehydrogenase (ubiquinone) flavoprotein subunit: 111435915; succinate dehydrogenase (ubiquinone) iron-sulfur subunit: 111435079, 111441997, 111447254.
  Fumarate <=> (S)-Malate. (S)-Malate <=> Fumarate + H2O (R01082, EC 4.2.1.2). Catalysed by fumarate hydratase, class II: 111441467, 111452856.
  Succinate semialdehyde <=> 4-Hydroxybutanoic acid. 4-Hydroxybutanoic acid + NADP+ <=> Succinate semialdehyde + H+ + NADPH (R09281, EC 1.1.1.-). Catalysed by glyoxylate/succinic semialdehyde reductase: 111452302, 111452303, 111458053.
  Crotonoyl-CoA <=> (S)-3-Hydroxybutanoyl-CoA. (S)-3-Hydroxybutanoyl-CoA <=> Crotonoyl-CoA + H2O (R03026, EC 4.2.1.17). Catalysed by enoyl-CoA hydratase: 111460389.
  Acetoacetyl-CoA <=> Acetyl-CoA. 2 Acetyl-CoA <=> CoA + Acetoacetyl-CoA (R00238, EC 2.3.1.9). Catalysed by acetyl-CoA C-acetyltransferase: 111434253, 111435217, 111455027.
  2-Oxoglutarate <=> Isocitrate. Isocitrate + NADP+ <=> 2-Oxoglutarate + CO2 + NADPH + H+ (R00267, EC 1.1.1.42). Catalysed by isocitrate dehydrogenase: 111444771, 111457689, 111463463.
  Isocitrate <=> cis-Aconitate. Isocitrate <=> cis-Aconitate + H2O (R01900, EC 4.2.1.3). Catalysed by aconitate hydratase: 111433852, 111437101, 111453391, 111455127.
  cis-Aconitate <=> Citrate. Citrate <=> cis-Aconitate + H2O (R01325, EC 4.2.1.3). Catalysed by aconitate hydratase: 111433852, 111437101, 111453391, 111455127.
  Citrate <=> Acetyl-CoA. ATP + Citrate + CoA <=> ADP + Orthophosphate + Acetyl-CoA + Oxaloacetate (R00352, EC 2.3.3.8). Catalysed by ATP citrate (pro-S)-lyase: 111436949, 111449313, 111454298, 111454403, 111460120, 111462084, 111462828.
  Oxaloacetate + Acetyl-CoA <=> Citrate. Citrate + CoA <=> Acetyl-CoA + H2O + Oxaloacetate (R00351, EC 2.3.3.1). Catalysed by citrate synthase: 111448813, 111451804, 111455982, 111460686.
  Isocitrate <=> Oxalosuccinate. Isocitrate + NADP+ <=> Oxalosuccinate + NADPH + H+ (R01899, EC 1.1.1.42). Catalysed by isocitrate dehydrogenase: 111444771, 111457689, 111463463.
  Oxalosuccinate <=> 2-Oxoglutarate. Oxalosuccinate <=> 2-Oxoglutarate + CO2 (R00268, EC 1.1.1.42). Catalysed by isocitrate dehydrogenase: 111444771, 111457689, 111463463.
  2-Oxoglutarate <=> L-Glutamate. L-Glutamate + NADP+ + H2O <=> 2-Oxoglutarate + Ammonia + NADPH + H+ (R00248, EC 1.4.1.3, 1.4.1.4). Catalysed by glutamate dehydrogenase (NAD(P)+): 111432386, 111435725, 111447427, 111453621, 111459284; glutamate dehydrogenase (NADP+): 111452378, 111457758.
  Glycine <=> L-Serine. 5,10-Methylenetetrahydrofolate + Glycine + H2O <=> Tetrahydrofolate + L-Serine (R00945, EC 2.1.2.1). Catalysed by glycine hydroxymethyltransferase: 111430628, 111437673, 111446415, 111447145, 111447665, 111452985, 111454159, 111454161, 111454162, 111460192, 111463592, 111464434.
  L-Serine <=> Hydroxypyruvate. L-Serine + Glyoxylate <=> Hydroxypyruvate + Glycine (R00588, EC 2.6.1.45). Catalysed by alanine-glyoxylate transaminase / serine-glyoxylate transaminase / serine-pyruvate transaminase: 111435339, 111448151, 111461366.
  Hydroxypyruvate <=> D-Glycerate. D-Glycerate + NAD+ <=> Hydroxypyruvate + NADH + H+ (R01388, EC 1.1.1.29, 1.1.1.81). Catalysed by glycerate dehydrogenase: 111435065, 111455133; glyoxylate/hydroxypyruvate reductase: 111431925, 111448505, 111453830.
  2-Phospho-D-glycerate <=> Phosphoenolpyruvate. 2-Phospho-D-glycerate <=> Phosphoenolpyruvate + H2O (R00658, EC 4.2.1.11). Catalysed by enolase 1/2/3: 111430677, 111433186, 111437858, 111452790, 111463425.
  5-Carboxy-2-pentenoyl-CoA <=> (3S)-3-Hydroxyadipyl-CoA. 5-Carboxy-2-pentenoyl-CoA + H2O <=> (3S)-3-Hydroxyadipyl-CoA (R06942, EC 4.2.1.17). Catalysed by enoyl-CoA hydratase: 111460389.
  (3S)-3-Hydroxyadipyl-CoA <=> 3-Oxoadipyl-CoA. (3S)-3-Hydroxyadipyl-CoA + NAD+ <=> 3-Oxoadipyl-CoA + NADH + H+ (R06941, EC 1.1.1.157). Catalysed by 3-hydroxybutyryl-CoA dehydrogenase: 111430610.
  Acetate <=> Acetyl-CoA. ATP + Acetate + CoA <=> AMP + Diphosphate + Acetyl-CoA (R00235, EC 6.2.1.1). Catalysed by acetyl-CoA synthetase: 111435195, 111441952, 111445248; acetate/butyrate---CoA ligase: 111441765, 111457941.
  Formate + Tetrahydrofolate <=> 10-Formyltetrahydrofolate. Tetrahydrofolate + Formate + ATP <=> ADP + Orthophosphate + 10-Formyltetrahydrofolate (R00943, EC 6.3.4.3). Catalysed by formate--tetrahydrofolate ligase: 111436149.
  (2R)-3-Sulfolactate <=> 3-Sulfopyruvate. (2R)-3-Sulfolactate + NAD+ <=> 3-Sulfopyruvate + NADH + H+ (R07136, EC 1.1.1.37). Catalysed by malate dehydrogenase: 111431785, 111460212, 111464491; malate dehydrogenase: 111429844, 111430790, 111440946, 111447117, 111453405, 111463458.
  L-Aspartate <=> 4-Phospho-L-aspartate. ATP + L-Aspartate <=> ADP + 4-Phospho-L-aspartate (R00480, EC 2.7.2.4). Catalysed by aspartate kinase: 111445462, 111464214; bifunctional aspartokinase / homoserine dehydrogenase 1: 111432698.
  4-Phospho-L-aspartate <=> L-Aspartate 4-semialdehyde. L-Aspartate 4-semialdehyde + Orthophosphate + NADP+ <=> 4-Phospho-L-aspartate + NADPH + H+ (R02291, EC 1.2.1.11). Catalysed by aspartate-semialdehyde dehydrogenase: 111446872, 111447931.
  3-Oxopropanoate <=> Acetyl-CoA. 3-Oxopropanoate + CoA + NAD+ <=> Acetyl-CoA + CO2 + NADH + H+ (R00705, EC 1.2.1.18, 1.2.1.27). Catalysed by malonate-semialdehyde dehydrogenase (acetylating) / methylmalonate-semialdehyde dehydrogenase: 111434633, 111453599.
  3-Oxopropanoate <=> Acetyl-CoA. 3-Oxopropanoate + CoA + NADP+ <=> Acetyl-CoA + CO2 + NADPH + H+ (R00706, EC 1.2.1.18). Catalysed by malonate-semialdehyde dehydrogenase (acetylating) / methylmalonate-semialdehyde dehydrogenase: 111434633, 111453599.
  D-Fructose 6-phosphate <=> D-Fructose 1,6-bisphosphate. ATP + D-Fructose 6-phosphate <=> ADP + D-Fructose 1,6-bisphosphate (R00756, EC 2.7.1.11). Catalysed by 6-phosphofructokinase 1: 111435953, 111441125, 111447341, 111447909, 111452403, 111453612, 111461629.
  Oxaloacetate <=> Phosphoenolpyruvate. ATP + Oxaloacetate <=> ADP + Phosphoenolpyruvate + CO2 (R00341, EC 4.1.1.49). Catalysed by phosphoenolpyruvate carboxykinase (ATP): 111435951, 111446051, 111447339, 111453577, 111463084.
  Sulfate <=> Adenylyl sulfate. ATP + Sulfate <=> Diphosphate + Adenylyl sulfate (R00529, EC 2.7.7.4). Catalysed by 3'-phosphoadenosine 5'-phosphosulfate synthase: 111432092, 111446642, 111447315, 111459921.
  Adenylyl sulfate <=> 3'-Phosphoadenylyl sulfate. ATP + Adenylyl sulfate <=> ADP + 3'-Phosphoadenylyl sulfate (R00509, EC 2.7.1.25). Catalysed by adenylylsulfate kinase: 111430457, 111439259, 111447912, 111463644; 3'-phosphoadenosine 5'-phosphosulfate synthase: 111432092, 111446642, 111447315, 111459921.
  Sulfite <=> Hydrogen sulfide. Hydrogen sulfide + 6 Oxidized ferredoxin + 3 H2O <=> Sulfite + 6 Reduced ferredoxin + 6 H+ (R00859, EC 1.8.7.1). Catalysed by sulfite reductase (ferredoxin): 111433784, 111461667.
  Acetaldehyde <=> Acetate. Acetaldehyde + NAD+ + H2O <=> Acetate + NADH + H+ (R00710, EC 1.2.1.3). Catalysed by aldehyde dehydrogenase (NAD+): 111435918, 111441222, 111442826, 111442827, 111446767, 111454450, 111459274, 111462440; aldehyde dehydrogenase family 7 member A1: 111455986.
  Glycolate <=> Glyoxylate. Glycolate + NADP+ <=> Glyoxylate + NADPH + H+ (R00465, EC 1.1.1.79). Catalysed by glyoxylate/hydroxypyruvate reductase: 111431925, 111448505, 111453830; glyoxylate/succinic semialdehyde reductase: 111452302, 111452303, 111458053.
  Glycolate <=> Glyoxylate. Glycolate + Oxygen <=> Glyoxylate + Hydrogen peroxide (R00475, EC 1.1.3.15). Catalysed by (S)-2-hydroxy-acid oxidase: 111433275, 111433862, 111457613, 111457615, 111457616.
  Glycolate <=> Glyoxylate. Glycolate + NAD+ <=> Glyoxylate + NADH + H+ (R00717, EC 1.1.1.29). Catalysed by glycerate dehydrogenase: 111435065, 111455133.
  3-Hydroxypropanoate <=> 3-Oxopropanoate. 3-Hydroxypropanoate + NAD+ <=> 3-Oxopropanoate + NADH + H+ (R01608, EC 1.1.1.59). Catalysed by 3-hydroxyisobutyrate/3-hydroxypropionate dehydrogenase: 111434338.
  Succinate <=> Succinyl-CoA. ITP + Succinate + CoA <=> IDP + Orthophosphate + Succinyl-CoA (R00727, EC 6.2.1.4). Catalysed by succinyl-CoA synthetase alpha subunit: 111431600, 111457219; succinyl-CoA synthetase beta subunit: 111460795.
  Fumarate + Acetoacetate <=> 4-Fumarylacetoacetate. Acetoacetate + Fumarate <=> 4-Fumarylacetoacetate + H2O (R01364, EC 3.7.1.2). Catalysed by fumarylacetoacetase: 111433704, 111453627.
  (S)-Malate <=> Glyoxylate. (S)-Malate + CoA <=> Acetyl-CoA + H2O + Glyoxylate (R00472, EC 2.3.3.9). Catalysed by malate synthase: 111431278.
  Pyruvate <=> Phosphoenolpyruvate. ATP + Pyruvate <=> ADP + Phosphoenolpyruvate (R00200, EC 2.7.1.40). Catalysed by pyruvate kinase: 111430639, 111430719, 111433145, 111436871, 111437364, 111447508, 111448777, 111449475, 111449841, 111455395, 111459794, 111460037, 111463605, 111463606.
  Pyruvate <=> Acetyl-CoA. Pyruvate + CoA + NAD+ <=> Acetyl-CoA + CO2 + NADH + H+ (R00209, EC 1.2.1.104). Catalysed by pyruvate dehydrogenase E1 component subunit alpha: 111436336, 111448051, 111450758, 111454355; pyruvate dehydrogenase E1 component subunit beta: 111456186, 111457090, 111461100; dihydrolipoyl dehydrogenase: 111436824, 111442566, 111460346; pyruvate dehydrogenase E2 component (dihydrolipoyllysine-residue acetyltransferase): 111438403, 111439040, 111449586, 111452654, 111457738, 111458468, 111461220.
  (S)-3-Hydroxybutanoyl-CoA <=> Acetoacetyl-CoA. (S)-3-Hydroxybutanoyl-CoA + NADP+ <=> Acetoacetyl-CoA + NADPH + H+ (R01976, EC 1.1.1.157). Catalysed by 3-hydroxybutyryl-CoA dehydrogenase: 111430610.
  L-Glutamate <=> L-Glutamine. 2 L-Glutamate + 2 Oxidized ferredoxin <=> L-Glutamine + 2-Oxoglutarate + 2 Reduced ferredoxin + 2 H+ (R00021, EC 1.4.7.1). Catalysed by glutamate synthase (ferredoxin): 111441624, 111446589.
  L-Glutamate <=> L-Glutamine. 2 L-Glutamate + NAD+ <=> L-Glutamine + 2-Oxoglutarate + NADH + H+ (R00093, EC 1.4.1.14). Catalysed by glutamate synthase (NADH): 111430634, 111449255.
  L-Glutamate <=> 2-Oxoglutarate. L-Glutamate + NAD+ + H2O <=> 2-Oxoglutarate + Ammonia + NADH + H+ (R00243, EC 1.4.1.3). Catalysed by glutamate dehydrogenase (NAD(P)+): 111432386, 111435725, 111447427, 111453621, 111459284.
  2-Oxoglutarate <=> Succinyl-CoA. 2-Oxoglutarate + CoA + NAD+ <=> Succinyl-CoA + CO2 + NADH + H+ (R08549, EC 1.2.1.105). Catalysed by 2-oxoglutarate dehydrogenase E1 component: 111444883, 111447390, 111458932; dihydrolipoyl dehydrogenase: 111436824, 111442566, 111460346; 2-oxoglutarate dehydrogenase E2 component (dihydrolipoamide succinyltransferase): 111443557, 111446045.
  L-Glutamate <=> 4-Aminobutanoate. L-Glutamate <=> 4-Aminobutanoate + CO2 (R00261, EC 4.1.1.15). Catalysed by glutamate decarboxylase: 111430884, 111444770, 111445320, 111445635, 111452411, 111457631, 111463243.
  4-Aminobutanoate <=> Succinate semialdehyde. 4-Aminobutanoate + Pyruvate <=> Succinate semialdehyde + L-Alanine (R10178, EC 2.6.1.96). Catalysed by 4-aminobutyrate---pyruvate transaminase: 111437539, 111437540, 111437541, 111437542, 111437544, 111442867, 111445807, 111447381.
  L-Glutamate <=> L-Glutamyl-tRNA(Glu). tRNA(Glu) + L-Glutamate + ATP <=> L-Glutamyl-tRNA(Glu) + Diphosphate + AMP (R05578, EC 6.1.1.17). Catalysed by glutamyl-tRNA synthetase: 111435196, 111455317, 111461971.
  (S)-4-Amino-5-oxopentanoate <=> 5-Aminolevulinate. 5-Aminolevulinate <=> (S)-4-Amino-5-oxopentanoate (R02272, EC 5.4.3.8). Catalysed by glutamate-1-semialdehyde 2,1-aminomutase: 111434600, 111455206.
  5-Aminolevulinate <=> Porphobilinogen. 2 5-Aminolevulinate <=> Porphobilinogen + 2 H2O (R00036, EC 4.2.1.24). Catalysed by porphobilinogen synthase: 111457708.
  Uroporphyrinogen III <=> Precorrin 2. 2 S-Adenosyl-L-methionine + Uroporphyrinogen III <=> 2 S-Adenosyl-L-homocysteine + Precorrin 2 (R03194, EC 2.1.1.107). Catalysed by uroporphyrin-III C-methyltransferase: 111456604.
  Isocitrate <=> Glyoxylate. Isocitrate <=> Succinate + Glyoxylate (R00479, EC 4.1.3.1). Catalysed by isocitrate/methylisocitrate lyase: 111448305, 111451696.
  Isocitrate <=> 2-Oxoglutarate. Isocitrate + NAD+ <=> 2-Oxoglutarate + CO2 + NADH + H+ (R00709, EC 1.1.1.41). Catalysed by isocitrate dehydrogenase (NAD+): 111433132, 111433833, 111448406, 111451756, 111453080, 111463345.
